blankName (saracardoso/Metabolic_Models): Glycosphingolipid biosynthesis-lacto and neolacto series
Organism: Homo sapiens
40 reactions and 25 genes.

1. MAR00859, EC 2.4.1.206
   LacCer pool + UDP-N-acetylglucosamine -> H+ + lc3Cer + UDP  (cytosol)
   Genes: B3GNT5

2. MAR00860, EC 2.4.1.86
   lc3Cer + UDP-galactose -> H+ + lc4Cer + UDP  (cytosol)
   Genes: B3GALT2 or B3GALT1 or B3GALT5

3. MAR00864, EC 2.4.1.69
   GDP-L-fucose + lc4Cer -> GDP + H+ + IV2Fuc-Lc4Cer  (cytosol)
   Genes: FUT1 or FUT2 Closed in the default model.

4. MAR00867, EC 2.4.1.40
   IV2Fuc-Lc4Cer + UDP-N-acetyl-D-galactosamine -> H+ + type I A glycolipid + UDP  (cytosol)
   Genes: ABO Closed in the default model.

5. MAR00870, EC 2.4.1.65
   GDP-L-fucose + type I A glycolipid -> fucacgalfucgalacglcgalgluside heparan sulfate + GDP + H+  (cytosol)
   Genes: FUT5 or FUT6 or FUT3 Closed in the default model.

6. MAR00868, EC 2.4.1.37
   IV2Fuc-Lc4Cer + UDP-galactose -> H+ + type I B glycolipid + UDP  (cytosol)
   Genes: ABO Closed in the default model.

7. MAR00873, EC 2.4.1.65
   G00040 + GDP + H+ <-> GDP-L-fucose + type I B glycolipid  (cytosol)
   Genes: FUT5 or FUT6 or FUT3

8. MAR00866, EC 2.4.1.69
   G00038 + GDP-L-fucose -> GDP + H+ + type I B glycolipid  (cytosol)
   Genes: FUT1 or FUT2

9. MAR00878, EC 2.4.1.152, 2.4.1.-
   GDP-L-fucose + sialyl-3-paragloboside -> GDP + H+ + IV3NeuAc,III3Fuc-nLc4Cer  (cytosol)
   Genes: FUT9 or FUT7 or FUT4

10. MAR00883, EC 2.4.1.69
   GDP-L-fucose + paragloboside -> GDP + H+ + IV2Fuc-nLc4Cer  (cytosol)
   Genes: FUT1 or FUT2 Closed in the default model.

11. MAR00884, EC 2.4.1.40
   IV2Fuc-nLc4Cer + UDP-N-acetyl-D-galactosamine -> H+ + type II A antigen + UDP  (cytosol)
   Genes: ABO Closed in the default model.

12. MAR00885, EC 2.4.1.-
   type II A antigen + UDP-galactose -> G00057 + H+ + UDP  (cytosol) Closed in the default model.

13. MAR00886, EC 2.4.1.69
   G00057 + GDP-L-fucose -> GDP + H+ + type III H glycolipid  (cytosol)
   Genes: FUT1 or FUT2 Closed in the default model.

14. MAR00887, EC 2.4.1.40
   type III H glycolipid + UDP-N-acetyl-D-galactosamine -> H+ + type III A glycolipid + UDP  (cytosol)
   Genes: ABO Closed in the default model.

15. MAR00893, EC 2.4.1.152, 2.4.1.65, 2.4.1.-
   GDP-L-fucose + nLc8Cer -> G00084 + GDP + H+  (cytosol)
   Genes: FUT5 or FUT6 or FUT3 or FUT9 or FUT4 Closed in the default model.

16. MAR00894, EC 2.4.1.152, 2.4.1.65, 2.4.1.-
   G00084 + GDP-L-fucose -> G00085 + GDP + H+  (cytosol)
   Genes: FUT5 or FUT6 or FUT3 or FUT9 or FUT4 Closed in the default model.

17. MAR00895, EC 2.4.1.152, 2.4.1.65, 2.4.1.-
   G00085 + GDP-L-fucose -> G00086 + GDP + H+  (cytosol)
   Genes: FUT5 or FUT6 or FUT3 or FUT9 or FUT4 Closed in the default model.

18. MAR00898, EC 2.4.1.69
   GDP-L-fucose + nLc6Cer -> GDP + H+ + VI2Fuc-nLc6  (cytosol)
   Genes: FUT1 or FUT2 Closed in the default model.

19. MAR00899, EC 2.4.1.152, 2.4.1.65, 2.4.1.-
   GDP-L-fucose + VI2Fuc-nLc6 -> G00081 + GDP + H+  (cytosol)
   Genes: FUT5 or FUT6 or FUT3 or FUT9 or FUT4 Closed in the default model.

20. MAR00900, EC 2.4.1.152, 2.4.1.65, 2.4.1.-
   G00081 + GDP-L-fucose -> G00082 + GDP + H+  (cytosol)
   Genes: FUT5 or FUT6 or FUT3 or FUT9 or FUT4 Closed in the default model.

21. MAR00901, EC 2.4.1.37
   UDP-galactose + VI2Fuc-nLc6 -> G00083 + H+ + UDP  (cytosol)
   Genes: ABO Closed in the default model.

22. MAR00902, EC 2.4.1.40
   UDP-N-acetyl-D-galactosamine + VI2Fuc-nLc6 -> G00072 + H+ + UDP  (cytosol)
   Genes: ABO Closed in the default model.

23. MAR00903, EC 2.4.1.-
   G00072 + UDP-galactose -> G00073 + H+ + UDP  (cytosol) Closed in the default model.

24. MAR00904, EC 2.4.1.69
   G00073 + GDP-L-fucose -> G00074 + GDP + H+  (cytosol)
   Genes: FUT1 or FUT2 Closed in the default model.

25. MAR00905, EC 2.4.1.40
   G00074 + UDP-N-acetyl-D-galactosamine -> H+ + type IIIAb + UDP  (cytosol)
   Genes: ABO Closed in the default model.

26. MAR00908, EC 2.4.1.69
   GDP-L-fucose + iso-nLc8Cer -> GDP + H+ + monofucosyllactoisooctaosylceramide  (cytosol)
   Genes: FUT1 or FUT2

27. MAR00909, EC 2.4.1.69
   GDP-L-fucose + monofucosyllactoisooctaosylceramide -> G00079 + GDP + H+  (cytosol)
   Genes: FUT1 or FUT2

28. MAR00911, EC 2.4.1.152, 2.4.1.65, 2.4.1.-
   GDP-L-fucose + nLc6Cer -> GDP + H+ + III3Fuc-nLc6Cer  (cytosol)
   Genes: FUT5 or FUT6 or FUT3 or FUT9 or FUT4 Closed in the default model.

29. MAR00865, EC 2.4.1.87
   lc4Cer + UDP-galactose -> G00038 + H+ + UDP  (cytosol)
   Genes: GBGT1

30. MAR00875, EC 2.4.1.-
   lc3Cer + UDP-galactose -> H+ + paragloboside + UDP  (cytosol)
   Genes: B4GALT1 or B4GALT2 or B4GALT4 or B4GALT3

31. MAR00876, EC 2.4.99.10
   CMP-N-acetylneuraminate + paragloboside -> CMP + H+ + sialyl-3-paragloboside  (cytosol)
   Genes: ST3GAL6

32. MAR00877, EC 2.4.99.8
   CMP-N-acetylneuraminate + sialyl-3-paragloboside -> 3,8-LD1 + CMP + H+  (cytosol)
   Genes: ST8SIA1

33. MAR00889, EC 2.4.1.149, 2.4.1.-
   paragloboside + UDP-N-acetylglucosamine -> H+ + nLc5Cer + UDP  (cytosol)
   Genes: B3GNT2 or B4GAT1 or B3GNT4 or B3GNT3

34. MAR00890, EC 2.4.1.-
   nLc5Cer + UDP-galactose -> H+ + nLc6Cer + UDP  (cytosol)
   Genes: B4GALT1 or B4GALT2 or B4GALT4 or B4GALT3

35. MAR00891, EC 2.4.1.149, 2.4.1.-
   nLc6Cer + UDP-N-acetylglucosamine -> H+ + nLc7Cer + UDP  (cytosol)
   Genes: B3GNT2 or B4GAT1 or B3GNT4 or B3GNT3 Closed in the default model.

36. MAR00892, EC 2.4.1.-
   nLc7Cer + UDP-galactose -> H+ + nLc8Cer + UDP  (cytosol)
   Genes: B3GNT3 Closed in the default model.

37. MAR00906, EC 2.4.1.150
   nLc6Cer + UDP-N-acetylglucosamine -> G00077 + H+ + UDP  (cytosol)
   Genes: GCNT2

38. MAR00907, EC 2.4.1.-
   G00077 + UDP-galactose -> H+ + iso-nLc8Cer + UDP  (cytosol)

39. MAR00910, EC 2.4.99.10
   CMP-N-acetylneuraminate + nLc6Cer -> CMP + H+ + VI3NeuAc-nLc6Cer  (cytosol)
   Genes: ST3GAL6 Closed in the default model.

40. MAR00912, EC 2.4.1.23
   sphingosine + UDP-galactose <-> H+ + psychosine + UDP  (cytosol)

Genes: B3GNT5, B3GALT2, B3GALT1, B3GALT5, FUT1, FUT2, GBGT1, ABO, FUT5, FUT6, FUT3, B4GALT1, B4GALT2, B4GALT4, B4GALT3, ST3GAL6, ST8SIA1, FUT9, FUT7, FUT4, B3GNT2, B4GAT1, B3GNT4, B3GNT3, GCNT2